Dietary fiber binding in Homo sapiens
Subsystem of blankName (saracardoso/Metabolic_Models), a genome-scale metabolic model of Homo sapiens. It holds 12 reactions.

1. Binding of Betaglucans with Glycocholate
   glycocholate + Beta-Glucans -> Beta Glucan-Glycocholate Complex  (extracellular)
   Evidence: PMID 19119839, 19337540, 17251929 Closed in the default model.

2. Binding of Betaglucans with Taurocholate
   taurocholate + Beta-Glucans -> Beta Glucan-Taurocholic Acid Complex  (extracellular)
   Evidence: PMID 19119839, 19337540, 17251929 Closed in the default model.

3. Binding of Betaglucans with Taurodeoxycholate
   Beta-Glucans + taurodeoxycholate -> Beta Glucan-Taurodeoxycholic Acid Complex  (extracellular)
   Evidence: PMID 19119839, 19337540, 17251929 Closed in the default model.

4. Binding of Guar Gums with Deoxyxholic Acid
   3alpha,12alpha-dihydroxy-5beta-cholanate + Gums -> Guar Gum-Deoxyxholic Acid Complex  (extracellular)
   Evidence: PMID 21611850, 7825524 Closed in the default model.

5. Binding of Guar Gums with Glycocholate
   glycocholate + Gums -> Guar Gum-Glycocholate Complex  (extracellular)
   Evidence: PMID 21611850, 7825524 Closed in the default model.

6. Binding of Guar Gums with Taurocholate
   taurocholate + Gums -> Guar Gum-Taurocholic Acid Complex  (extracellular)
   Evidence: PMID 21611850, 7825524 Closed in the default model.

7. Binding of Pectins with Deoxycholic Acid
   H+ + 3alpha,12alpha-dihydroxy-5beta-cholanate + Pectin -> Pectin-Deoxycholic Acid Complex  (extracellular)
   Evidence: PMID 16925468, 12537466, 9808647 Closed in the default model.

8. Binding of Pectins with Glycocholate
   glycocholate + H+ + Pectin -> Pectin-Glycocholate Complex  (extracellular)
   Evidence: PMID 16925468, 12537466, 9808647 Closed in the default model.

9. Binding of Pectins with Taurocholate
   H+ + taurocholate + Pectin -> Pectin-Taurocholic Acid Complex  (extracellular)
   Evidence: PMID 16925468, 12537466, 9808647 Closed in the default model.

10. Binding of Psyllium with Glycocholate
   glycocholate + Psyllium -> Psillium-Glycocholic Acid Complex  (extracellular) Closed in the default model.

11. Binding of Psyllium with Taurocholate
   taurocholate + Psyllium -> Psyllium-Taurocholic Acid Complex  (extracellular) Closed in the default model.

12. Binding of Psyllium with Taurodeoxycholate
   taurodeoxycholate + Psyllium -> Psyllium-Taurodeoxycholic Acid Complex  (extracellular) Closed in the default model.